Lactobacillus plantarum strain Nizo2256 (Tjmoutinho/Lactobacillus): genome-scale metabolic model of Lactiplantibacillus plantarum
File 1590.227.xml in the GitHub repository Tjmoutinho/Lactobacillus.

The model has 1078 reactions, 1128 metabolites and 620 genes. Metabolites by compartment: cytosol 1031, extracellular 97.
The model file names no subsystems; reactions are grouped by the subsystem or pathway that their identifiers have in BiGG, VMH, KEGG or MetaCyc, so a group may be only a fragment of its pathway.

Subsystems (reactions, genes):
- Reactions with no subsystem: 276, 234
- Transport: 105, 104
- Exchange and demand reactions: 98, 0
- Purine metabolism: 46, 44
- Pyrimidine metabolism: 43, 44
- Glycolysis / Gluconeogenesis: 21, 36
- Glycine, serine and threonine metabolism: 21, 28
- Arginine and proline metabolism: 20, 15
- Cysteine and methionine metabolism: 18, 18
- Fatty acid biosynthesis: 18, 5
- Phenylalanine, tyrosine and tryptophan biosynthesis: 16, 13
- Porphyrin and chlorophyll metabolism: 16, 3
- Galactose metabolism: 14, 17
- Histidine metabolism: 14, 14
- Amino sugar and nucleotide sugar metabolism: 14, 15
- Pentose phosphate pathway: 13, 17
- Alanine, aspartate and glutamate metabolism: 12, 18
- Pantothenate and CoA biosynthesis: 11, 8
- One carbon pool by folate: 11, 7
- Folate biosynthesis: 10, 8
- Glycerophospholipid metabolism: 10, 10
- Terpenoid backbone biosynthesis: 9, 12
- Pyruvate metabolism: 9, 20
- Starch and sucrose metabolism: 8, 14
- Pentose and glucuronate interconversions: 8, 10
- Propanoate metabolism: 8, 14
- Riboflavin metabolism: 8, 6
- Thiamine metabolism: 8, 7
- Nicotinate and nicotinamide metabolism: 8, 9
- Peptidoglycan biosynthesis: 7, 5
- Streptomycin biosynthesis: 7, 8
- Lysine biosynthesis: 7, 4
- Vitamin B6 metabolism: 7, 4
- Fructose and mannose metabolism: 7, 7
- Glyoxylate and dicarboxylate metabolism: 7, 6
- Naphthalene degradation: 7, 6
- Ubiquinone and other terpenoid-quinone biosynthesis: 7, 8
- Primary bile acid biosynthesis: 6, 3
- Anthocyanin biosynthesis: 6, 1
- Glutathione metabolism: 5, 5
- Atrazine degradation: 4, 3
- Steroid biosynthesis: 4, 1
- Retinol metabolism: 4, 6
- Carbon fixation in photosynthetic organisms: 4, 4
- Methane metabolism: 3, 5
- Phenylalanine metabolism: 3, 4
- beta-Alanine metabolism: 3, 3
- Phosphonate and phosphinate metabolism: 3, 3
- Taurine and hypotaurine metabolism: 3, 5
- Geraniol degradation: 3, 1
- Lysine degradation: 3, 2
- Aminobenzoate degradation: 3, 2
- Valine, leucine and isoleucine degradation: 3, 1
- superpathway of chorismate metabolism: 3, 2
- Drug metabolism - cytochrome P450: 3, 5
- Tryptophan metabolism: 3, 2
- Glycerolipid metabolism: 3, 8
- D-Glutamine and D-glutamate metabolism: 3, 3
- Limonene and pinene degradation: 2, 1
- Ascorbate and aldarate metabolism: 2, 2
- Inositol phosphate metabolism: 2, 1
- Sphingolipid metabolism: 2, 2
- Arachidonic acid metabolism: 2, 1
- Ether lipid metabolism: 2, 1
- Polycyclic aromatic hydrocarbon degradation: 2, 1
- Chloroalkane and chloroalkene degradation: 2, 5
- Fatty Acid Degradation: 2, 5
- D-Alanine metabolism: 2, 2
- Carotenoid biosynthesis: 2, 2
- Benzoate degradation: 2, 1
- Zeatin biosynthesis: 2, 1
- Drug metabolism - other enzymes: 2, 2
- Tyrosine metabolism: 2, 10
- Biosynthesis of siderophore group nonribosomal peptides: 1, 1
- S-adenosyl-L-methionine cycle I: 1, 1
- superpathway of purines degradation in plants: 1, 1
- homospermidine biosynthesis: 1, 1
- (aminomethyl)phosphonate degradation: 1, 1
- Tropane, piperidine and pyridine alkaloid biosynthesis: 1, 1
- pyruvate fermentation to opines: 1, 1
- L-proline biosynthesis II (from arginine): 1, 2
- poly(ribitol phosphate) wall teichoic acid biosynthesis I (B. subtilis): 1, 1
- fructan biosynthesis: 1, 2
- glycerol degradation I: 1, 4
- citrate lyase activation: 1, 1
- Clavulanic acid biosynthesis: 1, 2
- Synthesis and degradation of ketone bodies: 1, 1
- Lipoic acid metabolism: 1, 2
- succinoglycan biosynthesis: 1, 1
- Flavone and flavonol biosynthesis: 1, 2
- Butanoate metabolism: 1, 1
- rubber biosynthesis: 1, 1
- Nitrogen metabolism: 1, 1
- sophoraflavanone G biosynthesis: 1, 1
- heterolactic fermentation: 1, 2
- ATP biosynthesis: 1, 4
- Citrate cycle (TCA cycle): 1, 1
- Lipopolysaccharide biosynthesis: 1, 1
- superpathway of methylglyoxal degradation: 1, 2
- aerobic respiration I (cytochrome c): 1, 1
- dibenzothiophene desulfurization: 1, 3
- Cyanoamino acid metabolism: 1, 1
- ophiobolin F biosynthesis: 1, 3
- Metabolism of xenobiotics by cytochrome P450: 1, 5
- Glycosphingolipid biosynthesis - ganglio series: 1, 1
- L-methionine salvage from L-homocysteine: 1, 1
- L-lysine biosynthesis V: 1, 1
- Sesquiterpenoid and triterpenoid biosynthesis: 1, 1
- Styrene degradation: 1, 1
- C5-Branched dibasic acid metabolism: 1, 1
- sedoheptulose bisphosphate bypass: 1, 3
- pentose phosphate pathway (oxidative branch) I: 1, 1
- superpathway of pentose and pentitol degradation: 1, 1
- enterobacterial common antigen biosynthesis: 1, 0
- superpathway of ergosterol biosynthesis I: 1, 0
- L-leucine degradation I: 1, 0
- L-isoleucine degradation I: 1, 0

Biomass reaction GramPositiveBiomass auto biomass: 41.2914 ATP + 0.00793966 NAD + 0.00793966 NADP + 0.00793966 CoA + 0.00793966 FAD + 0.00793966 Pyridoxal phosphate + 0.00793966 S-Adenosyl-L-methionine + 0.261005 L-Glutamate + 0.00793966 Heme + 0.00793966 Mn2+ + 0.409331 Glycine + 0.00793966 Zn2+ + 0.267561 L-Alanine + 0.0424026 GTP + 0.323695 L-Lysine + 0.148326 L-Aspartate + 0.00793966 GSH + 0.00793966 Sulfate + 0.193398 L-Arginine + 0.0261242 CTP + 0.261005 L-Glutamine + 0.216753 L-Serine + 0.00793966 TPP + 0.00793966 Cu2+ + 0.113498 L-Methionine + 0.0282247 UTP + 0.00793966 Ca2+ + 0.0544956 L-Tryptophan + 0.176189 L-Phenylalanine + 41.257 H+ + 0.11104 L-Tyrosine + 0.056954 L-Cysteine + 0.00793966 Tetrahydrofolate + 0.00793966 Cl- + 0.34746 L-Leucine + 0.0148994 dATP + 0.00793966 Putrescine + 0.0819482 L-Histidine + 0.161028 L-Proline + 0.148326 L-Asparagine + 0.00793966 Co2+ + 0.307716 L-Valine + 0.186842 L-Threonine + 0.00793966 Calomide + 0.00793966 10-Formyltetrahydrofolate + 0.00793966 K+ + 0.00793966 Riboflavin + 0.0119755 dGTP + 0.00793966 Mg + 0.00793966 Spermidine + 0.270429 L-Isoleucine + 0.00793966 5-Methyltetrahydrofolate + 0.0119755 dCTP + 0.0148994 TTP + 0.00793966 Siroheme + 0.00180606 Bactoprenyl diphosphate + 0.00793966 Fe2+ + 0.00793966 fe3 + 0.00180606 tcam + 0.00793966 ACP + 0.00793966 2-Demethylmenaquinone 8 + 0.00793966 Menaquinone 8 + 0.00858713 phosphatidylethanolamine dioctadecanoyl + 0.00858713 Phosphatidylglycerol dioctadecanoyl + 0.00793966 Ubiquinone-8 + 0.00180606 Peptidoglycan polymer (n subunits) + 0.00180606 glycerol teichoic acid (n=45), linked, unsubstituted + 0.00180606 glycerol teichoic acid (n=45), linked, D-ala substituted + 0.00180606 glycerol teichoic acid (n=45), linked, glucose substituted + 0.00858713 Diisoheptadecanoylphosphatidylethanolamine + 0.00858713 Dianteisoheptadecanoylphosphatidylethanolamine + 0.00858713 Diisoheptadecanoylphosphatidylglycerol + 0.00858713 Dianteisoheptadecanoylphosphatidylglycerol + 0.00180606 Stearoyllipoteichoic acid (n=24), linked, unsubstituted + 0.00180606 Isoheptadecanoyllipoteichoic acid (n=24), linked, unsubstituted + 0.00180606 Anteisoheptadecanoyllipoteichoic acid (n=24), linked, unsubstituted + 0.00180606 Stearoyllipoteichoic acid (n=24), linked, glucose substituted + 0.00180606 Isoheptadecanoyllipoteichoic acid (n=24), linked, glucose substituted + 0.00180606 Anteisoheptadecanoyllipoteichoic acid (n=24), linked, glucose substituted + 0.00180606 Stearoyllipoteichoic acid (n=24), linked, N-acetyl-D-glucosamine + 0.00180606 Isoheptadecanoyllipoteichoic acid (n=24), linked, N-acetyl-D-glucosamine + 0.00180606 Anteisoheptadecanoyllipoteichoic acid (n=24), linked, N-acetyl-D-glucosamine + 0.00180606 Stearoyllipoteichoic acid (n=24), linked, D-alanine substituted + 0.00180606 Isoheptadecanoyllipoteichoic acid (n=24), linked, D-alanine substituted + 0.00180606 Anteisoheptadecanoyllipoteichoic acid (n=24), linked, D-alanine substituted + 0.00858713 Stearoylcardiolipin (B. subtilis) + 0.00858713 Isoheptadecanoylcardiolipin (B. subtilis) + 0.00858713 Anteisoheptadecanoylcardiolipin (B. subtilis) + Protein biosynthesis + DNA replication + RNA transcription => 45.354 H2O + 41.257 ADP + 41.2491 Phosphate + 0.184896 PPi + 0.00793966 Dimethylbenzimidazole + 0.00793966 Cobinamide + Biomass + 0.00793966 apo-ACP + 0.00722423 Peptidoglycan polymer (n-1 subunits)